Biosynthesis of secondary metabolites - Corynebacterium urealyticum DSM 7109 (part 2 of 2)
KEGG pathway cur01110
Organism: Corynebacterium urealyticum DSM 7109 (Prokaryotes > Bacteria > Actinomycetota > Corynebacterium)
Genes are placed on KEGG's reference pathway by orthology. The organism may not use every step.

Further reactions:
- delta-Carotene <=> alpha-Carotene (R06962, EC 5.5.1.19). Catalysed by lycopene beta-cyclase: cu1013.
- Fe-coproporphyrin III <=> Heme. Fe-coproporphyrin III + 2 Hydrogen peroxide <=> Heme + 2 CO2 + 4 H2O (R11522, EC 1.3.98.5). Catalysed by hydrogen peroxide-dependent heme synthase: cu0042.
- L-Arogenate <=> L-Phenylalanine. L-Arogenate <=> L-Phenylalanine + H2O + CO2 (R00691, EC 4.2.1.51). Catalysed by prephenate dehydratase: cu0134.
- trans,trans-Farnesyl diphosphate <=> di-trans,poly-cis-Undecaprenyl diphosphate. trans,trans-Farnesyl diphosphate + 8 Isopentenyl diphosphate <=> di-trans,poly-cis-Undecaprenyl diphosphate + 8 Diphosphate (R06447, EC 2.5.1.31). Catalysed by undecaprenyl diphosphate synthase: cu1326.
- Acetyl-CoA <=> Malonyl-CoA. ATP + Acetyl-CoA + HCO3- <=> ADP + Orthophosphate + Malonyl-CoA (R00742, EC 6.4.1.2). Catalysed by acetyl-CoA/propionyl-CoA/long-chain acyl-CoA carboxylase, biotin carboxylase, biotin carboxyl carrier protein: accBC1 (cu0446), accBC2 (cu1579).
- cis-beta-D-Glucosyl-2-hydroxycinnamate <=> cis-2-Hydroxycinnamate. cis-beta-D-Glucosyl-2-hydroxycinnamate + H2O <=> cis-2-Hydroxycinnamate + D-Glucose (R04998, EC 3.2.1.21). Catalysed by beta-glucosidase: cu0008.
- Acetaldehyde <=> Acetate. Acetaldehyde + NADP+ + H2O <=> Acetate + NADPH + H+ (R00711, EC 1.2.1.-). Catalysed by aldehyde dehydrogenase: cu1813.
- Malonyl-CoA <=> Dodecanoyl-[acyl-carrier protein]. Malonyl-CoA + Acetyl-CoA <=> Dodecanoyl-[acyl-carrier protein] (R11671). Catalysed by 3-oxoacyl-[acyl-carrier protein] reductase: cu1136.
- Pyruvate <=> Phosphoenolpyruvate. ATP + Pyruvate <=> ADP + Phosphoenolpyruvate (R00200, EC 2.7.1.40). Catalysed by pyruvate kinase: cu1161.
- Pyruvate <=> Acetyl-CoA. Pyruvate + CoA + NAD+ <=> Acetyl-CoA + CO2 + NADH + H+ (R00209, EC 1.2.1.104). Catalysed by pyruvate dehydrogenase E1 component: cu1304; dihydrolipoyl dehydrogenase: cu1841; pyruvate dehydrogenase E2 component (dihydrolipoyllysine-residue acetyltransferase): cu1247.
- Oxaloacetate <=> Phosphoenolpyruvate. GTP + Oxaloacetate <=> GDP + Phosphoenolpyruvate + CO2 (R00431, EC 4.1.1.32). Catalysed by phosphoenolpyruvate carboxykinase (GTP): cu0173.
- Oxaloacetate <=> Phosphoenolpyruvate. ITP + Oxaloacetate <=> IDP + Phosphoenolpyruvate + CO2 (R00726, EC 4.1.1.32). Catalysed by phosphoenolpyruvate carboxykinase (GTP): cu0173.
- L-Tyrosine <=> 3-(4-Hydroxyphenyl)pyruvate. L-Tyrosine + 2-Oxoglutarate <=> 3-(4-Hydroxyphenyl)pyruvate + L-Glutamate (R00734, EC 2.6.1.9). Catalysed by histidinol-phosphate aminotransferase: cu1938.
- all-trans-Neurosporene <=> beta-Zeacarotene (R04801, EC 5.5.1.19). Catalysed by lycopene beta-cyclase: cu1013.
- Isopentenyl diphosphate + Geranyl diphosphate <=> 2-cis,6-trans-Farnesyl diphosphate. Geranyl diphosphate + Isopentenyl diphosphate <=> 2-cis,6-trans-Farnesyl diphosphate + Diphosphate (R08528, EC 2.5.1.68). Catalysed by short-chain Z-isoprenyl diphosphate synthase: cu0602.
- Dimethylallyl diphosphate <=> tRNA containing 6-isopentenyladenosine. Dimethylallyl diphosphate + tRNA adenine <=> Diphosphate + tRNA containing 6-isopentenyladenosine (R01122, EC 2.5.1.75). Catalysed by tRNA dimethylallyltransferase: cu0879.
- Dimethylallyl diphosphate <=> 1-Hydroxy-2-methyl-2-butenyl 4-diphosphate. Dimethylallyl diphosphate + 2 Oxidized ferredoxin + H2O <=> 1-Hydroxy-2-methyl-2-butenyl 4-diphosphate + 2 Reduced ferredoxin + 2 H+ (R08210, EC 1.17.7.4). Catalysed by 4-hydroxy-3-methylbut-2-en-1-yl diphosphate reductase: cu0618.
- 2,3-Dihydroxybenzoate <=> Enterochelin. 6 ATP + 3 2,3-Dihydroxybenzoate + 3 L-Serine <=> Enterochelin + 6 AMP + 6 Diphosphate (R07644, EC 6.3.2.14). Catalysed by enterobactin synthetase component D / holo-[acyl-carrier protein] synthase: cu0855.
- L-Valine <=> 3-Methyl-2-oxobutanoic acid. L-Valine + Pyruvate <=> 3-Methyl-2-oxobutanoic acid + L-Alanine (R01215, EC 2.6.1.66). Catalysed by alanine-synthesizing transaminase: cu1835.
- 2-Oxoglutarate <=> Succinyl-CoA. 2-Oxoglutarate + CoA + NAD+ <=> Succinyl-CoA + CO2 + NADH + H+ (R08549, EC 1.2.1.105). Catalysed by dihydrolipoyl dehydrogenase: cu1841; multifunctional 2-oxoglutarate metabolism enzyme: cu0678.
- L-Glutamate <=> L-Glutamyl 5-phosphate. ATP + L-Glutamate <=> ADP + L-Glutamyl 5-phosphate (R00239, EC 2.7.2.11). Catalysed by glutamate 5-kinase: cu1365.
- L-Glutamate <=> N-Acetyl-L-glutamate. Acetyl-CoA + L-Glutamate <=> CoA + N-Acetyl-L-glutamate (R00259, EC 2.3.1.1). Catalysed by glutamate N-acetyltransferase / amino-acid N-acetyltransferase: cu1116; N-acetylglutamate synthase: cu1723.
- N-Acetyl-L-glutamate <=> N-Acetyl-L-glutamate 5-phosphate. ATP + N-Acetyl-L-glutamate <=> ADP + N-Acetyl-L-glutamate 5-phosphate (R02649, EC 2.7.2.8). Catalysed by acetylglutamate kinase: cu1115.
- Uroporphyrinogen I <=> Coproporphyrinogen I. Uroporphyrinogen I <=> Coproporphyrinogen I + 4 CO2 (R04972, EC 4.1.1.37). Catalysed by uroporphyrinogen decarboxylase: cu0915.
- Coproporphyrinogen III <=> Coproporphyrin III. Coproporphyrinogen III + 3 Oxygen <=> Coproporphyrin III + 3 Hydrogen peroxide (R04178, EC 1.3.3.15). Catalysed by protoporphyrinogen/coproporphyrinogen III oxidase: cu0916.
- Heme <=> Heme O. Heme + H2O + trans,trans-Farnesyl diphosphate <=> Heme O + Diphosphate (R07411, EC 2.5.1.141). Catalysed by heme o synthase: cu1000.
- Heme O <=> Heme A. Heme O + H2O + 2 Acceptor <=> Heme A + 2 Reduced acceptor (R07412, EC 1.17.99.9). Catalysed by heme a synthase: cu1002.
- Heme <=> Biliverdin. Heme + 6 Reduced ferredoxin + 3 Oxygen + 6 H+ <=> Biliverdin + Fe2+ + CO + 6 Oxidized ferredoxin + 3 H2O (R11579, EC 1.14.15.20). Catalysed by heme oxygenase (biliverdin-producing, ferredoxin): cu1670.
- 3-Phospho-D-glycerate <=> 3-Phospho-D-glyceroyl phosphate. ATP + 3-Phospho-D-glycerate <=> ADP + 3-Phospho-D-glyceroyl phosphate (R01512, EC 2.7.2.3). Catalysed by phosphoglycerate kinase: cu0992.
- 3-Phospho-D-glycerate <=> 3-Phosphonooxypyruvate. 3-Phospho-D-glycerate + NAD+ <=> 3-Phosphonooxypyruvate + NADH + H+ (R01513, EC 1.1.1.95). Catalysed by D-3-phosphoglycerate dehydrogenase / 2-oxoglutarate reductase: cu0759.
- L-Serine <=> Pyruvate. L-Serine <=> Pyruvate + Ammonia (R00220, EC 4.3.1.19). Catalysed by threonine dehydratase: cu0732.
- L-Serine <=> O-Phospho-L-serine. O-Phospho-L-serine + H2O <=> L-Serine + Orthophosphate (R00582, EC 3.1.3.3). Catalysed by phosphoserine phosphatase: cu1477.
- O-Phospho-L-serine <=> 3-Phosphonooxypyruvate. O-Phospho-L-serine + 2-Oxoglutarate <=> 3-Phosphonooxypyruvate + L-Glutamate (R04173, EC 2.6.1.52). Catalysed by phosphoserine aminotransferase: cu1558.
- L-Cystathionine <=> L-Homocysteine. L-Cystathionine + H2O <=> L-Homocysteine + Ammonia + Pyruvate (R01286, EC 4.4.1.13). Catalysed by cysteine-S-conjugate beta-lyase: cu1343.
- 2-(2'-Methylthio)ethylmalic acid <=> 3-(2'-Methylthio)ethylmalic acid (R08620, EC 4.2.1.170). Catalysed by 3-isopropylmalate/(R)-2-methylmalate dehydratase large subunit: cu0774.
- 2-Oxo-5-methylthiopentanoic acid <=> Homomethionine. 2-Oxo-5-methylthiopentanoic acid + L-Amino acid <=> Homomethionine + 2-Oxo acid (R08622, EC 2.6.1.-). Catalysed by branched-chain amino acid aminotransferase: cu1244.
- D-Glycerate <=> 2-Phospho-D-glycerate. D-Glycerate + ATP <=> 2-Phospho-D-glycerate + ADP (R08572, EC 2.7.1.165). Catalysed by glycerate 2-kinase: cu1746.
- 2-Phospho-D-glycerate <=> Phosphoenolpyruvate. 2-Phospho-D-glycerate <=> Phosphoenolpyruvate + H2O (R00658, EC 4.2.1.11). Catalysed by enolase 1/2/3: cu0589.
- 2-Phospho-D-glycerate <=> 3-Phospho-D-glycerate (R01518, EC 5.4.2.11). Catalysed by 2,3-bisphosphoglycerate-dependent phosphoglycerate mutase: cu0215.
- Ammonia <=> L-Glutamine. L-Glutamine + H2O <=> L-Glutamate + Ammonia (R00256, EC 3.5.1.2, 6.3.5.5). Catalysed by glutaminase: glsK (cu1153); carbamoyl-phosphate synthase large subunit: cu0969; carbamoyl-phosphate synthase small subunit: cu0968; phosphoribosylformylglycinamidine synthase subunit PurQ / glutaminase: cu1622.
- L-Proline <=> (S)-1-Pyrroline-5-carboxylate. L-Proline + NAD+ <=> (S)-1-Pyrroline-5-carboxylate + NADH + H+ (R01248, EC 1.5.1.2). Catalysed by pyrroline-5-carboxylate reductase: cu0219.
- L-Proline <=> (S)-1-Pyrroline-5-carboxylate. L-Proline + NADP+ <=> (S)-1-Pyrroline-5-carboxylate + NADPH + H+ (R01251, EC 1.5.1.2). Catalysed by pyrroline-5-carboxylate reductase: cu0219.
- L-Proline <=> (S)-1-Pyrroline-5-carboxylate. L-Proline + Quinone <=> (S)-1-Pyrroline-5-carboxylate + Hydroquinone (R01253, EC 1.5.5.2). Catalysed by RHH-type transcriptional regulator, proline utilization regulon repressor / proline dehydrogenase / delta 1-pyrroline-5-carboxylate dehydrogenase: cu1505.
- ATP + Glycerol <=> ADP + sn-Glycerol 3-phosphate (R00847, EC 2.7.1.30). Catalysed by glycerol kinase: cu0444.
- Links sn-Glycerol 3-phosphate and Glycerol. sn-Glycerol 3-phosphate + H2O <=> Glycerol + Orthophosphate (R00841, EC 3.1.3.21). Catalysed by glycerol-1-phosphatase: cu1099.
- Phosphatidate <=> CDP-diacylglycerol. CTP + Phosphatidate <=> Diphosphate + CDP-diacylglycerol (R01799, EC 2.7.7.41). Catalysed by phosphatidate cytidylyltransferase: cu0822.
- Phosphatidate <=> 1-Acyl-sn-glycerol 3-phosphate. Phosphatidate + CoA <=> 1-Acyl-sn-glycerol 3-phosphate + Acyl-CoA (R02241, EC 2.3.1.51). Catalysed by 1-acyl-sn-glycerol-3-phosphate acyltransferase: cu1227.
- Links Triacylglycerol and 1,2-Diacyl-sn-glycerol. Triacylglycerol + CoA <=> 1,2-Diacyl-sn-glycerol + Acyl-CoA (R02251, EC 2.3.1.20). Catalysed by diacylglycerol O-acyltransferase / trehalose O-mycolyltransferase / mycolyltransferase Ag85: cu0155.
- ADP <=> ATP. ATP + NDP <=> ADP + Nucleoside triphosphate (R00331, EC 2.7.4.6). Catalysed by nucleoside-diphosphate kinase: cu1371.
- L-Glutamate 5-semialdehyde <=> L-Glutamyl 5-phosphate. L-Glutamate 5-semialdehyde + Orthophosphate + NADP+ <=> L-Glutamyl 5-phosphate + NADPH + H+ (R03313, EC 1.2.1.41). Catalysed by glutamate-5-semialdehyde dehydrogenase: cu1364.
- N-Acetyl-L-glutamate 5-semialdehyde <=> N-Acetyl-L-glutamate 5-phosphate. N-Acetyl-L-glutamate 5-semialdehyde + Orthophosphate + NADP+ <=> N-Acetyl-L-glutamate 5-phosphate + NADPH + H+ (R03443, EC 1.2.1.38). Catalysed by N-acetyl-gamma-glutamyl-phosphate reductase: cu1117.
- sn-Glycerol 3-phosphate <=> Glycerone phosphate. sn-Glycerol 3-phosphate + NAD+ <=> Glycerone phosphate + NADH + H+ (R00842, EC 1.1.1.94). Catalysed by glycerol-3-phosphate dehydrogenase (NAD(P)+): gpsA (cu0777).
- sn-Glycerol 3-phosphate <=> Glycerone phosphate. sn-Glycerol 3-phosphate + NADP+ <=> Glycerone phosphate + NADPH + H+ (R00844, EC 1.1.1.94). Catalysed by glycerol-3-phosphate dehydrogenase (NAD(P)+): gpsA.
- D-Ribulose 5-phosphate <=> D-Xylulose 5-phosphate (R01529, EC 5.1.3.1). Catalysed by ribulose-phosphate 3-epimerase: cu0980.
- 2-Polyprenyl-6-methoxy-1,4-benzoquinone <=> 2-Polyprenyl-3-methyl-6-methoxy-1,4-benzoquinone. 2-Polyprenyl-6-methoxy-1,4-benzoquinone + S-Adenosyl-L-methionine <=> 2-Polyprenyl-3-methyl-6-methoxy-1,4-benzoquinone + S-Adenosyl-L-homocysteine (R08774). Catalysed by demethylmenaquinone methyltransferase / 2-methoxy-6-polyprenyl-1,4-benzoquinol methylase: cu0263.
- D-Fructose 6-phosphate <=> D-Fructose 1,6-bisphosphate. ATP + D-Fructose 6-phosphate <=> ADP + D-Fructose 1,6-bisphosphate (R00756, EC 2.7.1.11). Catalysed by ATP-dependent phosphofructokinase / diphosphate-dependent phosphofructokinase: cu0738.
- D-Fructose 1,6-bisphosphate <=> Glycerone phosphate + D-Glyceraldehyde 3-phosphate (R01068, EC 4.1.2.13). Catalysed by fructose-bisphosphate aldolase, class II: cu1785.
- D-Glyceraldehyde 3-phosphate <=> Glycerone phosphate (R01015, EC 5.3.1.1). Catalysed by triosephosphate isomerase (TIM): cu0993.
- D-Glyceraldehyde 3-phosphate + D-Fructose 6-phosphate <=> D-Erythrose 4-phosphate + D-Xylulose 5-phosphate. D-Fructose 6-phosphate + D-Glyceraldehyde 3-phosphate <=> D-Erythrose 4-phosphate + D-Xylulose 5-phosphate (R01067, EC 2.2.1.1). Catalysed by transketolase: cu0999.
- D-Glyceraldehyde 3-phosphate + Sedoheptulose 7-phosphate <=> D-Xylulose 5-phosphate + D-Ribose 5-phosphate. Sedoheptulose 7-phosphate + D-Glyceraldehyde 3-phosphate <=> D-Ribose 5-phosphate + D-Xylulose 5-phosphate (R01641, EC 2.2.1.1). Catalysed by transketolase: cu0999.
- D-Ribose 5-phosphate <=> 5-Phospho-alpha-D-ribose 1-diphosphate. ATP + D-Ribose 5-phosphate <=> AMP + 5-Phospho-alpha-D-ribose 1-diphosphate (R01049, EC 2.7.6.1). Catalysed by ribose-phosphate pyrophosphokinase: cu0581.
- D-Ribose 5-phosphate <=> D-Ribulose 5-phosphate (R01056, EC 5.3.1.6). Catalysed by ribose 5-phosphate isomerase B: cu1382.
- D-Glyceraldehyde 3-phosphate + Sedoheptulose 7-phosphate <=> D-Erythrose 4-phosphate + D-Fructose 6-phosphate. Sedoheptulose 7-phosphate + D-Glyceraldehyde 3-phosphate <=> D-Erythrose 4-phosphate + D-Fructose 6-phosphate (R08575, EC 2.2.1.2). Catalysed by transaldolase: cu0998.
- D-Fructose 6-phosphate <=> D-Fructose 1,6-bisphosphate. D-Fructose 1,6-bisphosphate + H2O <=> D-Fructose 6-phosphate + Orthophosphate (R00762, EC 3.1.3.11). Catalysed by fructose-1,6-bisphosphatase II: cu0614.
- D-Fructose 6-phosphate <=> D-Fructose 1,6-bisphosphate. Diphosphate + D-Fructose 6-phosphate <=> Orthophosphate + D-Fructose 1,6-bisphosphate (R00764, EC 2.7.1.90). Catalysed by ATP-dependent phosphofructokinase / diphosphate-dependent phosphofructokinase: cu0738.
- 2-Oxoadipate <=> Glutaryl-CoA. 2-Oxoadipate + CoA + NAD+ <=> Glutaryl-CoA + CO2 + NADH + H+ (R01933, EC 1.2.1.-). Catalysed by dihydrolipoyl dehydrogenase: cu1841.
- Indole <=> L-Tryptophan. L-Serine + Indole <=> L-Tryptophan + H2O (R00674, EC 4.2.1.20). Catalysed by tryptophan synthase alpha chain: cu1163; tryptophan synthase beta chain: cu1164.
- meso-2,6-Diaminoheptanedioate <=> L-2-Amino-6-oxoheptanedioate. meso-2,6-Diaminoheptanedioate + NADP+ + H2O <=> L-2-Amino-6-oxoheptanedioate + Ammonia + NADPH + H+ (R02755, EC 1.4.1.16). Catalysed by diaminopimelate dehydrogenase: ddh (cu1936).
- Propanoyl-CoA <=> (S)-Methylmalonyl-CoA. ATP + Propanoyl-CoA + HCO3- <=> ADP + Orthophosphate + (S)-Methylmalonyl-CoA (R01859, EC 6.4.1.3). Catalysed by acetyl-CoA/propionyl-CoA/long-chain acyl-CoA carboxylase, biotin carboxylase, biotin carboxyl carrier protein: accBC1, accBC2; propionyl-CoA/long-chain acyl-CoA carboxylase carboxyl transferase subunit: cu0451.
- Prephenate <=> 3-(4-Hydroxyphenyl)pyruvate. Prephenate + NAD+ <=> 3-(4-Hydroxyphenyl)pyruvate + CO2 + NADH + H+ (R01728, EC 1.3.1.12). Catalysed by prephenate dehydrogenase: cu1935.
- Isocitrate <=> Oxalosuccinate. Isocitrate + NADP+ <=> Oxalosuccinate + NADPH + H+ (R01899, EC 1.1.1.42). Catalysed by isocitrate dehydrogenase: cu0425.
- Oxalosuccinate <=> 2-Oxoglutarate. Oxalosuccinate <=> 2-Oxoglutarate + CO2 (R00268, EC 1.1.1.42). Catalysed by isocitrate dehydrogenase: cu0425.
- (S)-Malate <=> Oxaloacetate. (S)-Malate + Quinone <=> Oxaloacetate + Hydroquinone (R00361, EC 1.1.5.4). Catalysed by malate dehydrogenase (quinone): cu0842.
- (S)-Malate <=> Fumarate. (S)-Malate <=> Fumarate + H2O (R01082, EC 4.2.1.2). Catalysed by fumarate hydratase, class II: cu0613.
- alpha-D-Glucose 6-phosphate <=> beta-D-Glucose 6-phosphate (R02739, EC 5.3.1.9). Catalysed by glucose-6-phosphate isomerase: cu1511.
- beta-D-Glucose 6-phosphate <=> D-Glucono-1,5-lactone 6-phosphate. beta-D-Glucose 6-phosphate + NADP+ <=> D-Glucono-1,5-lactone 6-phosphate + NADPH + H+ (R02736, EC 1.1.1.363, 1.1.1.49). Catalysed by glucose-6-phosphate 1-dehydrogenase: cu0997.
- D-Glucono-1,5-lactone 6-phosphate <=> 6-Phospho-D-gluconate. D-Glucono-1,5-lactone 6-phosphate + H2O <=> 6-Phospho-D-gluconate (R02035, EC 3.1.1.31). Catalysed by 6-phosphogluconolactonase: cu0995.
- 6-Phospho-D-gluconate <=> D-Ribulose 5-phosphate. 6-Phospho-D-gluconate + NADP+ <=> D-Ribulose 5-phosphate + CO2 + NADPH + H+ (R01528, EC 1.1.1.44). Catalysed by 6-phosphogluconate dehydrogenase: cu1065.
- 6-Phospho-D-gluconate <=> D-Ribulose 5-phosphate. 6-Phospho-D-gluconate + NAD+ <=> D-Ribulose 5-phosphate + CO2 + NADH + H+ (R10221, EC 1.1.1.343). Catalysed by 6-phosphogluconate dehydrogenase: cu1065.
- beta-D-Glucose 6-phosphate <=> D-Glucono-1,5-lactone 6-phosphate. beta-D-Glucose 6-phosphate + NAD+ <=> D-Glucono-1,5-lactone 6-phosphate + NADH + H+ (R10907, EC 1.1.1.363). Catalysed by glucose-6-phosphate 1-dehydrogenase: cu0997.
- alpha-D-Glucose 6-phosphate <=> beta-D-Fructose 6-phosphate (R02740, EC 5.3.1.9). Catalysed by glucose-6-phosphate isomerase: cu1511.
- alpha-D-Glucose 6-phosphate <=> D-Fructose 6-phosphate (R13199, EC 5.3.1.9). Catalysed by glucose-6-phosphate isomerase: cu1511.
- D-Glucose 6-phosphate <=> D-Glucose. ATP + D-Glucose <=> ADP + D-Glucose 6-phosphate (R00299, EC 2.7.1.2). Catalysed by glucokinase: cu1228.
- D-Gluconic acid <=> 6-Phospho-D-gluconate. ATP + D-Gluconic acid <=> ADP + 6-Phospho-D-gluconate (R01737, EC 2.7.1.12). Catalysed by gluconokinase: cu1607.
- D-Glucose 6-phosphate <=> D-Fructose 6-phosphate (R00771, EC 5.3.1.9). Catalysed by glucose-6-phosphate isomerase: cu1511.
- D-Glucose 6-phosphate <=> 1D-myo-Inositol 3-phosphate (R07324, EC 5.5.1.4). Catalysed by myo-inositol-1-phosphate synthase: cu1992.
- 1D-myo-Inositol 3-phosphate <=> myo-Inositol. 1D-myo-Inositol 3-phosphate + H2O <=> myo-Inositol + Orthophosphate (R01187, EC 3.1.3.25). Catalysed by myo-inositol-1(or 4)-monophosphatase: cu0903, cu1170.
- alpha,alpha-Trehalose <=> D-Glucose. alpha,alpha-Trehalose + Orthophosphate <=> D-Glucose + beta-D-Glucose 1-phosphate (R02727, EC 2.4.1.64). Catalysed by alpha,alpha-trehalose phosphorylase: cu0200.
- L-Homoserine <=> O-Succinyl-L-homoserine. Succinyl-CoA + L-Homoserine <=> CoA + O-Succinyl-L-homoserine (R01777, EC 2.3.1.46). Catalysed by homoserine O-acetyltransferase/O-succinyltransferase: cu0422.
- Succinate <=> Fumarate. Quinone + Succinate <=> Hydroquinone + Fumarate (R02164, EC 1.3.5.1). Catalysed by succinate dehydrogenase flavoprotein subunit: cu0202; succinate dehydrogenase iron-sulfur subunit: cu0203; succinate dehydrogenase cytochrome b subunit: sdhC (cu0201).
- Succinate <=> Succinyl-CoA. Succinyl-CoA + Acetate <=> Acetyl-CoA + Succinate (R10343, EC 2.8.3.18). Catalysed by succinyl-CoA:acetate CoA-transferase: cat1 (cu1605).
- L-Threonine <=> 2-Oxobutanoate. L-Threonine <=> 2-Oxobutanoate + Ammonia (R00996, EC 4.3.1.19). Catalysed by threonine dehydratase: cu0732.
- Penicillin <=> Penicilloic acid. Penicillin + H2O <=> Penicilloic acid (R06363, EC 3.5.2.6). Catalysed by beta-lactamase class A: cu1572.
- Fe-coproporphyrin III <=> Coproporphyrin III. Fe-coproporphyrin III + 2 H+ <=> Coproporphyrin III + Fe2+ (R11329, EC 4.99.1.9). Catalysed by protoporphyrin/coproporphyrin ferrochelatase: cu1887.
- Aminofructose 6-phosphate <=> Iminoerythrose 4-phosphate. Aminofructose 6-phosphate + D-Ribose 5-phosphate <=> Iminoerythrose 4-phosphate + Sedoheptulose 7-phosphate (R06590, EC 2.2.1.1). Catalysed by transketolase: cu0999.
- AMP <=> ADP. ATP + AMP <=> 2 ADP (R00127, EC 2.7.4.3). Catalysed by adenylate kinase: cu0355.
- IMP <=> 1-(5'-Phosphoribosyl)-5-formamido-4-imidazolecarboxamide. IMP + H2O <=> 1-(5'-Phosphoribosyl)-5-formamido-4-imidazolecarboxamide (R01127, EC 3.5.4.10). Catalysed by phosphoribosylaminoimidazolecarboxamide formyltransferase / IMP cyclohydrolase: cu0534.
- IMP <=> Xanthosine 5'-phosphate. IMP + NAD+ + H2O <=> Xanthosine 5'-phosphate + NADH + H+ (R01130, EC 1.1.1.205). Catalysed by IMP dehydrogenase: cu0396.
- Xanthosine 5'-phosphate <=> Xanthine. Xanthosine 5'-phosphate + Diphosphate <=> Xanthine + 5-Phospho-alpha-D-ribose 1-diphosphate (R02142, EC 2.4.2.8). Catalysed by hypoxanthine phosphoribosyltransferase: cu1703.
- Xanthosine <=> Xanthine. Xanthosine + H2O <=> Xanthine + D-Ribose (R02143, EC 3.2.2.1). Catalysed by purine nucleosidase: cu1768.
- Xanthosine <=> Xanthine. Xanthosine + Orthophosphate <=> Xanthine + alpha-D-Ribose 1-phosphate (R02297, EC 2.4.2.1). Catalysed by purine-nucleoside phosphorylase: cu0441.
- L-Asparagine <=> L-Aspartate. L-Asparagine + H2O <=> L-Aspartate + Ammonia (R00485, EC 3.5.1.1). Catalysed by L-asparaginase: ansB (cu0070).
- Sulfate <=> Adenylyl sulfate. ATP + Sulfate <=> Diphosphate + Adenylyl sulfate (R00529, EC 2.7.7.4). Catalysed by sulfate adenylyltransferase subunit 1: cu1742; sulfate adenylyltransferase subunit 2: sulfate adenylyltransferase subunit 2 (cu1743).
- L-Asparagine <=> L-Aspartate. ATP + L-Aspartate + L-Glutamine + H2O <=> AMP + Diphosphate + L-Asparagine + L-Glutamate (R00578, EC 6.3.5.4). Catalysed by asparagine synthase (glutamine-hydrolysing): cu1240.
- Ethanol <=> Acetaldehyde. Ethanol + NAD+ <=> Acetaldehyde + NADH + H+ (R00754, EC 1.1.1.1). Catalysed by alcohol dehydrogenase, propanol-preferring: adhA (cu1829).
- 5-Phosphoribosylamine <=> 5-Phospho-alpha-D-ribose 1-diphosphate. 5-Phosphoribosylamine + Diphosphate + L-Glutamate <=> L-Glutamine + 5-Phospho-alpha-D-ribose 1-diphosphate + H2O (R01072, EC 2.4.2.14). Catalysed by amidophosphoribosyltransferase: cu1617.
- L-Leucine <=> 4-Methyl-2-oxopentanoate. L-Leucine + 2-Oxoglutarate <=> 4-Methyl-2-oxopentanoate + L-Glutamate (R01090, EC 2.6.1.42). Catalysed by branched-chain amino acid aminotransferase: cu1244.
- Butanoyl-CoA <=> Crotonoyl-CoA. Butanoyl-CoA + FAD <=> FADH2 + Crotonoyl-CoA (R01175, EC 1.3.3.6, 1.3.8.7). Catalysed by acyl-CoA oxidase: cu1845; acyl-CoA dehydrogenase: fadE4 (cu1687), fadE6 (cu1753).
- beta-D-Glucose <=> beta-D-Glucose 6-phosphate. ATP + beta-D-Glucose <=> ADP + beta-D-Glucose 6-phosphate (R01600, EC 2.7.1.2). Catalysed by glucokinase: cu1228.
- beta-D-Glucose <=> beta-D-Glucose 6-phosphate. Polyphosphate + beta-D-Glucose <=> Polyphosphate + beta-D-Glucose 6-phosphate (R02187, EC 2.7.1.63). Catalysed by polyphosphate glucokinase: cu0902.
- Apo-[acyl-carrier protein] <=> Acyl-carrier protein. CoA + Apo-[acyl-carrier protein] <=> Adenosine 3',5'-bisphosphate + Acyl-carrier protein (R01625, EC 2.7.8.7). Catalysed by enterobactin synthetase component D / holo-[acyl-carrier protein] synthase: cu0855.
- alpha-D-Glucose <=> alpha-D-Glucose 6-phosphate. ATP + alpha-D-Glucose <=> ADP + alpha-D-Glucose 6-phosphate (R01786, EC 2.7.1.2). Catalysed by glucokinase: cu1228.
- (S)-3-Hydroxybutanoyl-CoA <=> Acetoacetyl-CoA. (S)-3-Hydroxybutanoyl-CoA + NAD+ <=> Acetoacetyl-CoA + NADH + H+ (R01975, EC 1.1.1.35). Catalysed by 3-hydroxyacyl-CoA dehydrogenase / enoyl-CoA hydratase / 3-hydroxybutyryl-CoA epimerase: fadB1 (cu0178).
- alpha-D-Glucose <=> alpha-D-Glucose 6-phosphate. Polyphosphate + alpha-D-Glucose <=> Polyphosphate + alpha-D-Glucose 6-phosphate (R02189, EC 2.7.1.63). Catalysed by polyphosphate glucokinase: cu0902.
- N-Acetylornithine <=> N-Acetyl-L-glutamate 5-semialdehyde. N-Acetylornithine + 2-Oxoglutarate <=> N-Acetyl-L-glutamate 5-semialdehyde + L-Glutamate (R02283, EC 2.6.1.11). Catalysed by acetylornithine/N-succinyldiaminopimelate aminotransferase: cu1114.
- Prunasin <=> Mandelonitrile. Prunasin + H2O <=> Mandelonitrile + D-Glucose (R02558, EC 3.2.1.21). Catalysed by beta-glucosidase: cu0008.
- Prunasin <=> Amygdalin. Prunasin + D-Glucose <=> Amygdalin + H2O (R02985, EC 3.2.1.21). Catalysed by beta-glucosidase: cu0008.
- (S)-3-Hydroxybutanoyl-CoA <=> Crotonoyl-CoA. (S)-3-Hydroxybutanoyl-CoA <=> Crotonoyl-CoA + H2O (R03026, EC 4.2.1.17). Catalysed by enoyl-CoA hydratase: echA3 (cu1591); 3-hydroxyacyl-CoA dehydrogenase / enoyl-CoA hydratase / 3-hydroxybutyryl-CoA epimerase: fadB1.
- (S)-2-Methylbutanoyl-CoA <=> 2-Methylbut-2-enoyl-CoA. (S)-2-Methylbutanoyl-CoA + Acceptor <=> 2-Methylbut-2-enoyl-CoA + Reduced acceptor (R03172, EC 1.3.8.7). Catalysed by acyl-CoA dehydrogenase: fadE4, fadE6.
- 5-Phosphoribosylamine <=> 5'-Phosphoribosylglycinamide. ATP + 5-Phosphoribosylamine + Glycine <=> ADP + Orthophosphate + 5'-Phosphoribosylglycinamide (R04144, EC 6.3.4.13). Catalysed by phosphoribosylamine---glycine ligase: cu1631.
- 5'-Phosphoribosylglycinamide <=> 5'-Phosphoribosyl-N-formylglycinamide. 10-Formyltetrahydrofolate + 5'-Phosphoribosylglycinamide <=> Tetrahydrofolate + 5'-Phosphoribosyl-N-formylglycinamide (R04325, EC 2.1.2.2). Catalysed by phosphoribosylglycinamide formyltransferase 1: cu0533.
- 5'-Phosphoribosyl-N-formylglycinamide <=> 2-(Formamido)-N1-(5'-phosphoribosyl)acetamidine. ATP + 5'-Phosphoribosyl-N-formylglycinamide + L-Glutamine + H2O <=> ADP + Orthophosphate + 2-(Formamido)-N1-(5'-phosphoribosyl)acetamidine + L-Glutamate (R04463, EC 6.3.5.3). Catalysed by phosphoribosylformylglycinamidine synthase subunit PurS: cu1623; phosphoribosylformylglycinamidine synthase subunit PurQ / glutaminase: cu1622; phosphoribosylformylglycinamidine synthase subunit PurL: cu1621.
- 2-(Formamido)-N1-(5'-phosphoribosyl)acetamidine <=> Aminoimidazole ribotide. ATP + 2-(Formamido)-N1-(5'-phosphoribosyl)acetamidine <=> ADP + Orthophosphate + Aminoimidazole ribotide (R04208, EC 6.3.3.1). Catalysed by phosphoribosylformylglycinamidine cyclo-ligase: cu1616.
- Aminoimidazole ribotide <=> 5-Carboxyamino-1-(5-phospho-D-ribosyl)imidazole. ATP + Aminoimidazole ribotide + HCO3- <=> ADP + Orthophosphate + 5-Carboxyamino-1-(5-phospho-D-ribosyl)imidazole (R07404, EC 6.3.4.18). Catalysed by 5-(carboxyamino)imidazole ribonucleotide synthase: cu0454.
- 5-Carboxyamino-1-(5-phospho-D-ribosyl)imidazole <=> 1-(5-Phospho-D-ribosyl)-5-amino-4-imidazolecarboxylate (R07405, EC 5.4.99.18). Catalysed by 5-(carboxyamino)imidazole ribonucleotide mutase: cu0455.
- 1-(5-Phospho-D-ribosyl)-5-amino-4-imidazolecarboxylate <=> 1-(5'-Phosphoribosyl)-5-amino-4-(N-succinocarboxamide)-imidazole. ATP + 1-(5-Phospho-D-ribosyl)-5-amino-4-imidazolecarboxylate + L-Aspartate <=> ADP + Orthophosphate + 1-(5'-Phosphoribosyl)-5-amino-4-(N-succinocarboxamide)-imidazole (R04591, EC 6.3.2.6). Catalysed by phosphoribosylaminoimidazole-succinocarboxamide synthase: cu1626.
- 1-(5'-Phosphoribosyl)-5-amino-4-(N-succinocarboxamide)-imidazole <=> 1-(5'-Phosphoribosyl)-5-amino-4-imidazolecarboxamide. 1-(5'-Phosphoribosyl)-5-amino-4-(N-succinocarboxamide)-imidazole <=> Fumarate + 1-(5'-Phosphoribosyl)-5-amino-4-imidazolecarboxamide (R04559, EC 4.3.2.2). Catalysed by adenylosuccinate lyase: cu1629.
- 1-(5'-Phosphoribosyl)-5-amino-4-imidazolecarboxamide <=> 1-(5'-Phosphoribosyl)-5-formamido-4-imidazolecarboxamide. 10-Formyltetrahydrofolate + 1-(5'-Phosphoribosyl)-5-amino-4-imidazolecarboxamide <=> Tetrahydrofolate + 1-(5'-Phosphoribosyl)-5-formamido-4-imidazolecarboxamide (R04560, EC 2.1.2.3). Catalysed by phosphoribosylaminoimidazolecarboxamide formyltransferase / IMP cyclohydrolase: cu0534.
- 5'-Phosphoribosylglycinamide <=> 5'-Phosphoribosyl-N-formylglycinamide. Formate + ATP + 5'-Phosphoribosylglycinamide <=> ADP + Orthophosphate + 5'-Phosphoribosyl-N-formylglycinamide (R06974, EC 6.3.1.21). Catalysed by phosphoribosylglycinamide formyltransferase 2: cu1761.
- (2S,3S)-3-Hydroxy-2-methylbutanoyl-CoA <=> 2-Methylacetoacetyl-CoA. (2S,3S)-3-Hydroxy-2-methylbutanoyl-CoA + NAD+ <=> 2-Methylacetoacetyl-CoA + NADH + H+ (R04203, EC 1.1.1.35). Catalysed by 3-hydroxyacyl-CoA dehydrogenase / enoyl-CoA hydratase / 3-hydroxybutyryl-CoA epimerase: fadB1.
- (2S,3S)-3-Hydroxy-2-methylbutanoyl-CoA <=> 2-Methylbut-2-enoyl-CoA. (2S,3S)-3-Hydroxy-2-methylbutanoyl-CoA <=> 2-Methylbut-2-enoyl-CoA + H2O (R04204, EC 4.2.1.17). Catalysed by enoyl-CoA hydratase: echA3; 3-hydroxyacyl-CoA dehydrogenase / enoyl-CoA hydratase / 3-hydroxybutyryl-CoA epimerase: fadB1.
- 2-Octaprenyl-6-methoxy-1,4-benzoquinone <=> 2-Octaprenyl-3-methyl-6-methoxy-1,4-benzoquinone. 2-Octaprenyl-6-methoxy-1,4-benzoquinone + S-Adenosyl-L-methionine <=> 2-Octaprenyl-3-methyl-6-methoxy-1,4-benzoquinone + S-Adenosyl-L-homocysteine (R04990). Catalysed by demethylmenaquinone methyltransferase / 2-methoxy-6-polyprenyl-1,4-benzoquinol methylase: cu0263.
- Very-long-chain acyl-CoA <=> Very-long-chain alpha-carboxyacyl-CoA. ATP + Very-long-chain acyl-CoA + HCO3- <=> ADP + Orthophosphate + Very-long-chain alpha-carboxyacyl-CoA (R13256, EC 6.4.1.-). Catalysed by acetyl-CoA/propionyl-CoA/long-chain acyl-CoA carboxylase, biotin carboxylase, biotin carboxyl carrier protein: accBC1, accBC2; propionyl-CoA/long-chain acyl-CoA carboxylase carboxyl transferase subunit: cu0451.
- Meromycolic acid <=> Meromycoloyl-[acp Pks13]. ATP + Meromycolic acid + Acyl-carrier protein <=> AMP + Diphosphate + Meromycoloyl-[acp Pks13] (R13274, EC 6.2.1.-). Catalysed by fatty acyl-AMP ligase FadD32: cu0159.
- Trehalose mycolic-beta-ketoester <=> Trehalose monomycolate. Trehalose monomycolate + NADP+ <=> Trehalose mycolic-beta-ketoester + NADPH + H+ (R13276). Catalysed by mycolic acid reductase: cu1392.
- Trehalose monomycolate <=> Trehalose dimycolate + alpha,alpha-Trehalose. 2 Trehalose monomycolate <=> alpha,alpha-Trehalose + Trehalose dimycolate (R13277, EC 2.3.1.122). Catalysed by diacylglycerol O-acyltransferase / trehalose O-mycolyltransferase / mycolyltransferase Ag85: cu0155.
- UDP-glucose <=> D-Glucose 1-phosphate. UTP + D-Glucose 1-phosphate <=> Diphosphate + UDP-glucose (R00289, EC 2.7.7.9). Catalysed by UTP--glucose-1-phosphate uridylyltransferase: cu0551.
- UDP-glucose <=> alpha,alpha'-Trehalose 6-phosphate. UDP-glucose + alpha-D-Glucose 6-phosphate <=> UDP + alpha,alpha'-Trehalose 6-phosphate (R02737, EC 2.4.1.15). Catalysed by trehalose 6-phosphate synthase: cu1658.
- alpha,alpha'-Trehalose 6-phosphate <=> alpha,alpha-Trehalose. alpha,alpha'-Trehalose 6-phosphate + H2O <=> alpha,alpha-Trehalose + Orthophosphate (R02778, EC 3.1.3.12). Catalysed by trehalose 6-phosphate phosphatase: cu1660.
- Prephytoene diphosphate <=> all-trans-Phytoene + Diphosphate (R07270, EC 2.5.1.32). Catalysed by 15-cis-phytoene synthase: cu1398.
- Enzyme N6-(dihydrolipoyl)lysine + NAD+ <=> Enzyme N6-(lipoyl)lysine + NADH + H+ (R07618, EC 1.8.1.4). Catalysed by dihydrolipoyl dehydrogenase: cu1841.

Other genes on the map:
- cu0328: L-ornithine N5-monooxygenase [K10531; EC 1.14.13.195, 1.14.13.196]
- cu0160: polyketide synthase 13 [K12437]

Modules complete in this genome:
- Valine/isoleucine biosynthesis, pyruvate => valine / 2-oxobutanoate => isoleucine (M00019)
- Cysteine biosynthesis, serine => cysteine (M00021)
- Histidine biosynthesis, PRPP => histidine (M00026)
- Glyoxylate cycle (M00012)
- Pantothenate biosynthesis, valine/L-aspartate => pantothenate (M00119)
- Threonine biosynthesis, aspartate => homoserine => threonine (M00018)
- Lycopene biosynthesis, geranylgeranyl-PP => lycopene (M00097)
- Leucine biosynthesis, 2-oxoisovalerate => 2-oxoisocaproate (M00432)
- dTDP-L-Rha biosynthesis, Glc-1P => dTDP-L-Rha (M00793)
